Pathway: Galactose metabolism - Pseudomonas sp. MM213
KEGG pathway psmd00052
Organism: Pseudomonas sp. MM213 (Prokaryotes > Bacteria > other Gammaproteobacteria > Pseudomonas)
Projected from a reference pathway through KEGG orthologs, so not all of it need apply to this organism.
Only part of this genome's gene assignments is listed here.
Class: Metabolism > Carbohydrate metabolism

Reactions:
D-Galactonate => 2-Dehydro-3-deoxy-D-galactonate. D-Galactonate <=> 2-Dehydro-3-deoxy-D-galactonate + H2O (R03033, EC 4.2.1.6). Catalysed by galactonate dehydratase: dgoD (K5R88_12935).
2-Dehydro-3-deoxy-6-phospho-D-galactonate => D-Glyceraldehyde 3-phosphate. 2-Dehydro-3-deoxy-6-phospho-D-galactonate <=> Pyruvate + D-Glyceraldehyde 3-phosphate (R01064, EC 4.1.2.21). Catalysed by 2-dehydro-3-deoxyphosphogalactonate aldolase: K5R88_12940.
D-Glucose 1-phosphate <=> UDP-glucose. UTP + D-Glucose 1-phosphate <=> Diphosphate + UDP-glucose (R00289, EC 2.7.7.9). Catalysed by UTP--glucose-1-phosphate uridylyltransferase: galU (K5R88_06400).
D-Glucose 1-phosphate <=> alpha-D-Glucose 6-phosphate (R00959, EC 5.4.2.2). Catalysed by phosphoglucomutase: pgm (K5R88_05725).
